Exchange and demand reactions in Ruminococcus sp. CAG:488 (metagenomic species pangenome msp_0498)
Subsystem of Gut microbiome atlas model msp_0498, a genome-scale metabolic model of Ruminococcus sp. CAG:488 (metagenomic species pangenome msp_0498). It holds 143 reactions.

Boundary reactions, boundary, both ways: Cl-; Cu2+; Mg; Ca2+; H2O; H2; Fe2+; fe3; L-Alanine; L-Arginine; L-Asparagine; L-Aspartate; L-Cysteine; L-Glutamate; L-Glutamine; L-Histidine; L-Isoleucine; L-Leucine; L-Lysine; L-Methionine; L-Phenylalanine; L-Threonine; L-Tryptophan; L-Tyrosine; L-Valine; Glycine; L-Proline; Mn2+; Co2+; Folate; H+; Zn2+; L-Serine.
Boundary reactions, boundary, enters the system: Sulfate; Nitrite; Phosphate; D-Glucose; Adenosine; AMP; Deoxyadenosine; Deoxycytidine; D-Ribose; Heme; HYXN; Inosine; LACT; L-Arabinose; Maltose; Niacin; Pyridoxal; Riboflavin; Sucrose; Thymidine; Uracil; Uridine; D-Arabinose; PAN; D-Fructose; D-Mannose; L-Rhamnose; beta D-Galactose; Starch; Melibiose.
Boundary reactions, boundary, closed by default: NH3; O2; Amylotriose; BIOT; Cytidine; Cytosine; D-Alanine; Deoxyguanosine; Deoxyinosine; Deoxyuridine; GLUM; Glycerol; GSH; Guanine; Homocysteine; L-Inositol; Ornithine; PPi; XAN; 5'-Deoxyadenosine; BET; Calomide; Cbl; Citrate; Cys-Gly; Glycolaldehyde; Maltohexaose; Methanol; N-Acetyl-D-glucosamine; PM; Putrescine; Salicin; Sorbitol; Spermidine; Taurine; Thiamin; TRHL; Ursin; Oxidized glutathione; Adenine; Nicotinamide; 4-Hydroxybenzoate; D-Glutamate; Nitrate; N-Acetyl-D-mannosamine; Siroheme; Menaquinone 7; 2-Demethylmenaquinone 8; Menaquinone 8; Ubiquinone-8; ABEE; Neu5Ac; Nicotinamide ribonucleotide; 1,2-Diacyl-sn-glycerol dioctadecanoyl; Cholesterol; L-Fucose; Arabinan; Amylose; Melitose; H2O2; Sulfite.
Boundary reactions, boundary, leaves the system: Biomass; Butyrate; D-Lactate; Ethanol; Formate; L-Lactate; Propionate; CO2; Acetate; Succinate; H2S; Acetaldehyde; Choline; Acetoacetate; Formaldehyde; Fumarate; indol; Isovaleric acid; NO.